AGORA2 Edwardsiella tarda C07 087: Benzoate degradation
Organism: Edwardsiella tarda C07 087
3 reactions and 4 genes.

1. Benzoyl-CoA:taxan-2alpha-ol O-benzoyltransferase (BZCOABT)
   10-Deacetyl-2-debenzoylbaccatin III + Benzoyl-CoA <=> 10-Deacetylbaccatin III + CoA  (cytosol)
   Genes: ETAC_RS14825

2. 4-Carboxy-2-hydroxymuconate semialdehyde Hydrolase (CHMSAH)
   4-Carboxy-2-hydroxymuconate semialdehyde + H2O <=> 4-Carboxy-2-oxo-4-pentenoate + Formate + H+  (cytosol)
   Genes: ETAC_RS09150

3. 3-oxoadipate enol-lactone hydrolase (OXOAEL), EC 3.1.1.24
   5-Oxo-4,5-dihydrofuran-2-acetate + H2O => 3-Oxoadipate + H+  (cytosol)
   Genes: WP_015461540.1 or ETAC_RS08415

Genes: ETAC_RS14825, ETAC_RS09150, WP_015461540.1, ETAC_RS08415